Organism: Escherichia coli (strain SMS-3-5 / SECEC)
Category: Metabolite Pathway / Metabolic
Propagated by homology from SMP0002091

Summary
Methylglyoxal, also known as pyruvaldehyde, is a cytotoxic compound derived from pyruvic acid. In E. coli, there are at least eight pathways that are responsible for the detoxification of methylglyoxal. The first reaction in this pathway is the reversible reduction of pyruvaldehyde to hydroxyacetone, along with the cofactor NADPH, catalyzed by an uncharacterized protein encoded by the yghZ gene, now known to be L-glyceraldehyde 3-phosphate reductase. Following this, hydroxyacetone is oxidized into (S)-propane-1,2-diol by the glycerol dehydrogenase enzyme, using NAD as a cofactor. Finally, (S)-propane-1,2-diol is transported into the periplasmic space.

Pathway: Methylglyoxal Degradation III (SMP0646573)